Organism: Cetobacterium somerae ATCC BAA-474
Category: Metabolite Pathway / Metabolic
Propagated by homology from SMP0000905

## Description
The synthesis of amino sugars and nucleotide sugars starts with the phosphorylation of N-Acetylmuramic acid (MurNac) through its transport from the periplasmic space to the cytoplasm. Once in the cytoplasm, MurNac and water undergo a reversible reaction through a N-acetylmuramic acid 6-phosphate etherase, producing a D-lactic acid and N-Acetyl-D-Glucosamine 6-phosphate. This latter compound can also be introduced into the cytoplasm through a phosphorylating PTS permase in the inner membrane that allows for the transport of N-Acetyl-D-glucosamine from the periplasmic space. N-Acetyl-D-Glucosamine 6-phosphate can also be obtained from chitin dependent reactions. Chitin is hydrated through a bifunctional chitinase to produce chitobiose. This in turn gets hydrated by a beta-hexosaminidase to produce N-acetyl-D-glucosamine. The latter undergoes an atp dependent phosphorylation leading to the production of N-Acetyl-D-Glucosamine 6-phosphate. N-Acetyl-D-Glucosamine 6-phosphate is then be deacetylated in order to produce Glucosamine 6-phosphate through a N-acetylglucosamine-6-phosphate deacetylase. This compound can either be isomerized or deaminated into Beta-D-fructofuranose 6-phosphate through a glucosamine-fructose-6-phosphate aminotransferase and a glucosamine-6-phosphate deaminase respectively. Glucosamine 6-phosphate undergoes a reversible reaction to glucosamine 1 phosphate through a phosphoglucosamine mutase. This compound is then acetylated through a bifunctional protein glmU to produce a N-Acetyl glucosamine 1-phosphate. N-Acetyl glucosamine 1-phosphate enters the nucleotide sugar synthesis by reacting with UTP and hydrogen ion through a bifunctional protein glmU releasing pyrophosphate and a Uridine diphosphate-N-acetylglucosamine.This compound can either be isomerized into a UDP-N-acetyl-D-mannosamine or undergo a reaction with phosphoenolpyruvic acid through UDP-N-acetylglucosamine 1-carboxyvinyltransferase releasing a phosphate and a UDP-N-Acetyl-alpha-D-glucosamine-enolpyruvate. UDP-N-acetyl-D-mannosamine undergoes a NAD dependent dehydrogenation through a UDP-N-acetyl-D-mannosamine dehydrogenase, releasing NADH, a hydrogen ion and a UDP-N-Acetyl-alpha-D-mannosaminuronate, This compound is then used in the production of enterobacterial common antigens. UDP-N-Acetyl-alpha-D-glucosamine-enolpyruvate is reduced through a NADPH dependent UDP-N-acetylenolpyruvoylglucosamine reductase, releasing a NADP and a UDP-N-acetyl-alpha-D-muramate. The latter is also involved in the D-glutamine and D-glutamate metabolism.

Pathway: Amino Sugar and Nucleotide Sugar Metabolism I (SMP0437921)